lane821s003035_bin.1.p (franciscozorrilla/soil_auxo), a genome-scale metabolic model of an organism or community that the file does not name: subsystems with one or two reactions
The model file names no subsystems; reactions are grouped by the subsystem or pathway that their identifiers have in BiGG, VMH, KEGG or MetaCyc, so a group may be only a fragment of its pathway.

1. R Propane 1 2 diol dehydratase
   (R)-Propane-1,2-diol => H2O + Propanal  (cytosol)
2. Methylmalonate-semialdehyde dehydrogenase (propanol), EC 1.2.1.87
   Coenzyme A + Nicotinamide adenine dinucleotide + Propanal => H+ + Nicotinamide adenine dinucleotide - reduced + Propanoyl-CoA  (cytosol)
   Genes: NODE_1_length_1547047_cov_986_860280_1465
Subsystem: 1 2 Propanediol Catabolism

1. 2 succinyl 6 hydroxy 2 4 cyclohexadiene 1 carboxylate synthase, EC 2.2.1.9, 2.5.1.64, 4.1.1.71, 4.1.3.-, 4.2.99.20
   2-Oxoglutarate + H+ + Isochorismate <=> 2-Succinyl-6-hydroxy-2,4-cyclohexadiene-1-carboxylate + CO2 + Pyruvate  (cytosol)
   Genes: NODE_1_length_1547047_cov_986_860280_22
Subsystem: Ubiquinone and other terpenoid-quinone biosynthesis

1. 3 Methyl 2 oxopentanoate decarboxylase, EC 4.1.1.72
   (S)-3-Methyl-2-oxopentanoate + H+ => 2 methylbutyraldehyde + CO2  (cytosol)
   Genes: NODE_3_length_846131_cov_785_661215_457
Subsystem: Complex Alcohol Metabolism

1. 3-oxoadipyl-CoA thiolase, EC 2.3.1.16, 2.3.1.174
   Coenzyme A + 3-Oxoadipyl-CoA => Acetyl-CoA + Succinyl-CoA  (cytosol)
   Genes: NODE_1_length_1547047_cov_986_860280_854
Subsystem: Benzoate degradation

1. E N-acetyl-L,L-diaminopimelate aminotransferase, EC 2.6.1.-
   L-Glutamate + N-Acetyl-L-2-amino-6-oxopimelate <=> 2-Oxoglutarate + N6-Acetyl-LL-2,6-diaminoheptanedioate  (cytosol)
   Genes: NODE_3_length_846131_cov_785_661215_84
2. AACT
   Acetyl-CoA + 2-Oxoglutarate + H2O + 2 H+ <=> Coenzyme A + 2 Hydroxybutane 1 2 4 tricarboxylate C7H7O7  (cytosol)
Subsystem: Lysine biosynthesis

1. Acetolactate decarboxylase, EC 4.1.1.5
   (S)-2-Acetolactate + H+ => R Acetoin + CO2  (cytosol)
   Genes: NODE_2_length_1068997_cov_945_179723_133
Subsystem: Carbohydrate Metabolism

1. Acetoin dehydrogenase
   R Acetoin + Coenzyme A + Nicotinamide adenine dinucleotide => Acetaldehyde + Acetyl-CoA + H+ + Nicotinamide adenine dinucleotide - reduced  (cytosol)
   Genes: NODE_1_length_1547047_cov_986_860280_222 and NODE_1_length_1547047_cov_986_860280_223 and NODE_1_length_1547047_cov_986_860280_224
Subsystem: Alternate Carbon, Butanediol Metabolism

1. Adenosylcobinamide-phosphate synthase, EC 6.3.1.10
   Adenosyl-cobyric acid + D-1-Aminopropan-2-ol O-phosphate + ATP => Adenosyl cobinamide phosphate + ADP + H+ + Phosphate  (cytosol)
2. Phosphopantothenate-cysteine ligase, EC 6.3.2.5
   D-4'-Phosphopantothenate + CTP + L-Cysteine => N-((R)-4-Phosphopantothenoyl)-L-cysteine + CDP + H+ + Phosphate  (cytosol)
   Genes: NODE_1_length_1547047_cov_986_860280_1010
Subsystem: Vitamins and Cofactor Biosynthesis

1. MNXR85327, EC 3.5.1.90
   Adenosyl cobinamide + H2O <=> Adenosyl-cobyric acid + 1-Aminopropan-2-ol  (cytosol)
Subsystem: Vitamins & Cofactor Biosynthesis

1. ADPglucose diphosphatase, EC 3.6.1.13, 3.6.1.21, 3.6.1.9
   ADPglucose + H2O => AMP + D-Glucose 1-phosphate + 2 H+  (cytosol)
2. Sulfate adenylyltransferase, EC 2.7.7.4
   ATP + H+ + Sulfate => Adenosine 5'-phosphosulfate + Diphosphate  (cytosol)
   Genes: NODE_2_length_1068997_cov_945_179723_647
Subsystem: Nucleotides

1. Phosphoribosylaminoimidazole carboxylase  ATP dependent
   5-amino-1-(5-phospho-D-ribosyl)imidazole + ATP + CO2 + H2O => 5-amino-1-(5-phospho-D-ribosyl)imidazole-4-carboxylate + ADP + 2 H+ + Phosphate  (cytosol)
   Genes: NODE_7_length_203519_cov_1210_542489_186 and NODE_7_length_203519_cov_1210_542489_187
Subsystem: Purine metabolism (De novo)

1. Aldehyde dehydrogenase  formaldehyde  NAD, EC 1.2.1.46
   Formaldehyde + H2O + Nicotinamide adenine dinucleotide => Formate + 2 H+ + Nicotinamide adenine dinucleotide - reduced  (cytosol)
   Genes: NODE_1_length_1547047_cov_986_860280_1383
Subsystem: Redox Metabolism

1. ALDH_1
   H2O + (S)-Methylmalonate semialdehyde + Nicotinamide adenine dinucleotide <=> 2 H+ + Methylmalonate + Nicotinamide adenine dinucleotide - reduced  (cytosol)
Subsystem: Lysine degradation

1. Anthranilate synthase 2, EC 4.1.3.27
   Chorismate + Ammonium => Anthranilate + H2O + H+ + Pyruvate  (cytosol)
   Genes: NODE_2_length_1068997_cov_945_179723_453 and NODE_2_length_1068997_cov_945_179723_454
Subsystem: Phenylalanine, tyrosine and tryptophan biosynthesis

1. Adenosine 5'-phosphosulfate reductase;, EC 1.8.4.10
   Adenosine 5'-phosphosulfate + Reduced thioredoxin => AMP + 2 H+ + Sulfite + Oxidized thioredoxin  (cytosol)
   Genes: NODE_2_length_1068997_cov_945_179723_646
2. Thiosulfate Reductase, EC 2.8.1.3
   Oxidized glutathione + Hydrogen sulfide + Sulfite => 2 Reduced glutathione + Thiosulfate  (cytosol)
Subsystem: Sulfur metabolism

1. L-arginine transport via ABC system, EC 3.6.3.21
   L-Arginine [extracellular space] + ATP [cytosol] + H2O [cytosol] => ADP [cytosol] + L-Arginine [cytosol] + H+ [cytosol] + Phosphate [cytosol]
   Genes: NODE_1_length_1547047_cov_986_860280_720 and NODE_1_length_1547047_cov_986_860280_721 and NODE_1_length_1547047_cov_986_860280_722
2. L-threonine transport via ABC system
   ATP [cytosol] + H2O [cytosol] + L-Threonine [extracellular space] => ADP [cytosol] + H+ [cytosol] + Phosphate [cytosol] + L-Threonine [cytosol]
   Genes: NODE_6_length_257854_cov_816_621630_228 and NODE_6_length_257854_cov_816_621630_229 and NODE_6_length_257854_cov_816_621630_230
Subsystem: ATP-driven transport

1. Arsenate reductase (thioredoxin), EC 1.20.4.1, 1.20.4.4
   Arsenate + Reduced thioredoxin + 2 H+ => Arsenite + H2O + Oxidized thioredoxin  (cytosol)
   Genes: NODE_9_length_121023_cov_780_140683_17
Subsystem: arsenate detoxification II

1. Catalase, EC 1.11.1.21, 1.11.1.6
   2 Hydrogen peroxide => 2 H2O + O2  (cytosol)
   Genes: NODE_1_length_1547047_cov_986_860280_114 or NODE_2_length_1068997_cov_945_179723_376
2. Superoxide dismutase, EC 1.15.1.1
   2 H+ + 2 Superoxide anion => Hydrogen peroxide + O2  (cytosol)
   Genes: NODE_1_length_1547047_cov_986_860280_592 or (NODE_2_length_1068997_cov_945_179723_692 and NODE_4_length_442511_cov_1292_584951_427)
Subsystem: ROS Detoxification

1. Celluase
   Cellulose (n=6 repeating units) + 2 H2O => 3 Cellobiose  (cytosol)
Subsystem: Cellulose Metabolism

1. Cyanide sulfurtransferase, EC 2.8.1.1
   Hydrogen cyanide + Thiosulfate => H+ + Sulfite + Thiocyanate  (cytosol)
   Genes: NODE_1_length_1547047_cov_986_860280_655
Subsystem: Sulfite metabolism

1. D amino acid oxidase, EC 1.4.3.19, 1.4.3.3
   D-Alanine + H2O + O2 => Hydrogen peroxide + Ammonium + Pyruvate  (cytosol)
   Genes: NODE_2_length_1068997_cov_945_179723_10
Subsystem: Other Amino Acid Metabolism

1. DCPDPS
   Farnesyl diphosphate + 7 Isopentenyl diphosphate => (E,E,E,E,E,E,E,Z,Z) Decaprenyl diphosphate + 7 Diphosphate  (cytosol)
2. UDPDPS2
   (E,E,E,E,E,E,E,Z,Z) Decaprenyl diphosphate + Isopentenyl diphosphate + H+ => Diphosphate + Undecaprenyl diphosphate  (cytosol)
Subsystem: Polyprenyl Metabolism

1. 2-dehydro-3-deoxy-D-gluconate transport via proton symport, reversible
   2-Dehydro-3-deoxy-D-gluconate [extracellular space] + H+ [extracellular space] => 2-Dehydro-3-deoxy-D-gluconate [cytosol] + H+ [cytosol]
Subsystem: Secondary transporters

1. Dihydroneopterin aldolase
   Dihydroneopterin => 2 Amino 4 hydroxy 6 hydroxymethyl 7 8 dihydropteridine + Glycolaldehyde  (cytosol)
   Genes: NODE_14_length_48503_cov_1393_129848_5
2. Dihydropteroate synthase
   2 Amino 4 hydroxy 6 hydroxymethyl 7 8 dihydropteridine + 4-Aminobenzoate => Dihydropteroate + H2O  (cytosol)
   Genes: NODE_14_length_48503_cov_1393_129848_6
Subsystem: Folate biosynthesis

1. 1,2-Dihydroxy-1,2-dihydrophenylacetyl-CoA Hydratase/Isomerase/Ketothiolase complex
   1,2-Dihydroxy-1,2-dihydrophenylacetyl-CoA + Coenzyme A + 2 H2O => (3S)-3-Hydroxyadipyl-CoA + Acetyl-CoA + Hydrogen + H+  (cytosol)
   Genes: NODE_2_length_1068997_cov_945_179723_530
Subsystem: Phenylacetyl-CoA pathway

1. GTP cyclohydrolase II
   GTP + 3 H2O => 2 5 Diamino 6 hydroxy 4 5 phosphoribosylamino pyrimidine + Formate + 2 H+ + Diphosphate  (cytosol)
   Genes: NODE_1_length_1547047_cov_986_860280_762
2. Diaminohydroxyphosphoribosylaminopyrimidine deaminase
   2 5 Diamino 6 hydroxy 4 5 phosphoribosylamino pyrimidine + H2O + H+ => 5-Amino-6-(5'-phosphoribosylamino)uracil + Ammonium  (cytosol)
   Genes: NODE_1_length_1547047_cov_986_860280_764
Subsystem: Riboflavin metabolism

1. Cysteine racemase
   L-Cysteine <=> D-Cysteine  (cytosol)
Subsystem: Alternate Carbon and Nitrogen source, D Amino acids Metabolism

1. Menaquinone:FAD oxidoreductase
   Flavin adenine dinucleotide reduced + Menaquinone 8 => Flavin adenine dinucleotide oxidized + Menaquinol 8  (cytosol)
   Genes: NODE_1_length_1547047_cov_986_860280_369 or (NODE_1_length_1547047_cov_986_860280_370 and NODE_4_length_442511_cov_1292_584951_14)
Subsystem: Energy Metabolism

1. Formate dehydrogenase, EC 1.2.1.2
   Formate + Nicotinamide adenine dinucleotide => CO2 + Nicotinamide adenine dinucleotide - reduced  (cytosol)
   Genes: NODE_2_length_1068997_cov_945_179723_882 or (NODE_2_length_1068997_cov_945_179723_879 and NODE_2_length_1068997_cov_945_179723_882)
Subsystem: Methane metabolism

1. Ferripyoverdine complex formation  P putida KT2440 specific
   Iron (Fe3+) + Pyoverdine P putida specific <=> Ferrypyoverdine P putida KT2440 specific  (extracellular space)
   Genes: none (spontaneous)
Subsystem: Iron uptake and metabolism

1. FRD5, EC 1.3.99.1
   Fumarate + Menaquinol 6 => Menaquinone 6 + Succinate  (cytosol)
2. Pyruvate carboxylase, EC 6.4.1.1
   ATP + Bicarbonate + Pyruvate => ADP + H+ + Oxaloacetate + Phosphate  (cytosol)
   Genes: NODE_1_length_1547047_cov_986_860280_933 or NODE_3_length_846131_cov_785_661215_539 or NODE_3_length_846131_cov_785_661215_540
Subsystem: TCA cycle

1. FUCpts
   L-fuculose [extracellular space] + Phosphoenolpyruvate [cytosol] => L-Fuculose 1-phosphate [cytosol] + Pyruvate [cytosol]
Subsystem: PEP-dependent transporter

1. Galactose-6-phosphate isomerase
   D-Galactose 6-phosphate <=> D-Tagatose 6-phosphate  (cytosol)
Subsystem: Galactose metabolism

1. Glycine cleavage complex, EC 2.1.2.10
   S Aminomethyldihydrolipoylprotein CH6NS2X + 5,6,7,8-Tetrahydrofolate => Dihydrolipolprotein H2S2X + 5,10-Methylenetetrahydrofolate + Ammonium  (cytosol)
   Genes: NODE_1_length_1547047_cov_986_860280_638
Subsystem: One carbon pool by folate

1. GDOCBIK
   Adenosyl cobinamide + GTP <=> Adenosyl cobinamide phosphate + GDP + H+  (cytosol)
Subsystem: Vitamin B12 and protoheme metabolism

1. Transport by Glut-5 Transporter into Extracellular Space
   D-Glucarate [extracellular space] <=> D-Glucarate [cytosol]
Subsystem: Lipid Metabolism

1. Glucoronate dehydrogenase
   D-Glucuronate + H2O + Nicotinamide adenine dinucleotide <=> D-Glucarate + 2 H+ + Nicotinamide adenine dinucleotide - reduced  (cytosol)
Subsystem: Alternate Carbon, Ascorbate and Aldarate Metabolism

1. Glutathione peroxidase, EC 1.11.1.9
   2 Reduced glutathione + Hydrogen peroxide => Oxidized glutathione + 2 H2O  (extracellular space)
   Genes: NODE_6_length_257854_cov_816_621630_37
Subsystem: Glutathione metabolism

1. Hydroxylamine reductase, EC 1.7.1.10, 1.7.99.1
   2 H+ + Hydroxylamine + Nicotinamide adenine dinucleotide - reduced <=> H2O + Nicotinamide adenine dinucleotide + Ammonium  (cytosol)
   Genes: NODE_1_length_1547047_cov_986_860280_1486
Subsystem: Nitrite metabolism

1. 2-hydroxyhepta-2,4-diene-1,7-dioate isomerase
   2-Hydroxyhepta-2-4-dienedioate <=> 2-Oxohept-3-ene-1,7-dioate  (cytosol)
   Genes: NODE_2_length_1068997_cov_945_179723_369
2. 2-oxo-hept-3-ene-1,7-dioate hydratase, EC 4.2.1.-
   2-Oxohept-3-ene-1,7-dioate + H2O => 2,4-Dihydroxyhept-2-enedioate  (cytosol)
Subsystem: Tyrosine metabolism

1. Hydroxymethylglutaryl CoA synthase, EC 2.3.3.10
   Acetoacetyl-CoA + Acetyl-CoA + H2O => Coenzyme A + H+ + Hydroxymethylglutaryl CoA  (cytosol)
Subsystem: Cholesterol metabolism

1. Hydroxymethylglutaryl-CoA lyase, EC 4.1.3.4
   Hydroxymethylglutaryl CoA => Acetoacetate + Acetyl-CoA  (cytosol)
   Genes: NODE_3_length_846131_cov_785_661215_538
Subsystem: Terpenoid backbone biosynthesis

1. Inositol 2-dehydrogenase, EC 1.1.1.18
   Myo-Inositol + Nicotinamide adenine dinucleotide => 2-Inosose + H+ + Nicotinamide adenine dinucleotide - reduced  (cytosol)
   Genes: NODE_1_length_1547047_cov_986_860280_216 or NODE_9_length_121023_cov_780_140683_52
2. 3-oxoacid CoA-transferase (Succinyl-CoA: acetoacetate), EC 2.8.3.5
   Acetoacetate + Succinyl-CoA <=> Acetoacetyl-CoA + Succinate  (cytosol)
   Genes: NODE_3_length_846131_cov_785_661215_769
Subsystem: Central Metabolism

1. B-ketoacyl synthetase (palmitate, n-C16:0), EC 2.3.1.41, 2.3.1.85
   Acetyl-CoA + 20 H+ + 7 Malonyl CoA + 14 Nicotinamide adenine dinucleotide phosphate - reduced => 7 CO2 + 8 Coenzyme A + 6 H2O + Hexadecanoate (n-C16:0) + 14 Nicotinamide adenine dinucleotide phosphate  (cytosol)
   Genes: (NODE_1_length_1547047_cov_986_860280_1027 and NODE_1_length_1547047_cov_986_860280_1028 and NODE_2_length_1068997_cov_945_179723_1001 and NODE_2_length_1068997_cov_945_179723_395 and NODE_4_length_442511_cov_1292_584951_93) or (NODE_1_length_1547047_cov_986_860280_1027 and NODE_1_length_1547047_cov_986_860280_1028 and NODE_2_length_1068997_cov_945_179723_395 and NODE_2_length_1068997_cov_945_179723_437 and NODE_3_length_846131_cov_785_661215_198)
Subsystem: Fatty acid elongation

1. Manose epimerase
   D-Mannose <=> D-Glucose  (cytosol)
Subsystem: Alternate Carbon

1. METRR
   L-Methionine <=> D-Methionine  (cytosol)
Subsystem: Cysteine and methionine metabolism

1. Methylmalonate-semialdehyde dehydrogenase (malonic semialdehyde), EC 1.2.1.18, 1.2.1.27
   Coenzyme A + Malonate semialdehyde + Nicotinamide adenine dinucleotide => Acetyl-CoA + CO2 + Nicotinamide adenine dinucleotide - reduced  (cytosol)
   Genes: NODE_1_length_1547047_cov_986_860280_1465
Subsystem: Inositol Metabolism

1. NADPHQR
   H+ + Menaquinone 6 + Nicotinamide adenine dinucleotide phosphate - reduced => Menaquinol 6 + Nicotinamide adenine dinucleotide phosphate  (cytosol)
   Genes: NODE_2_length_1068997_cov_945_179723_110
2. NDH 1
   3 H+ [cytosol] + Menaquinone 6 [cytosol] + Nicotinamide adenine dinucleotide phosphate - reduced [cytosol] => 2 H+ [extracellular space] + Menaquinol 6 [cytosol] + Nicotinamide adenine dinucleotide phosphate [cytosol]
   Genes: NODE_4_length_442511_cov_1292_584951_60 and NODE_4_length_442511_cov_1292_584951_62 and NODE_4_length_442511_cov_1292_584951_64
Subsystem: Respiratory chain

1. NAPRTase (rev), EC 2.4.2.11
   H+ + Nicotinate + 5-Phospho-alpha-D-ribose 1-diphosphate <=> Nicotinate D-ribonucleotide + Diphosphate  (cytosol)
   Genes: NODE_5_length_303831_cov_1183_201479_120
Subsystem: Nicotinate and nicotinamide metabolism

1. Nitrite transport, extracellular
   Nitrite [cytosol] <=> Nitrite [extracellular space]
   Genes: NODE_3_length_846131_cov_785_661215_324
Subsystem: Channel-type facilitator

1. Nucleoside-triphosphatase (ATP), EC 3.6.1.15, 3.6.1.3, 3.6.1.5, 3.6.1.8, 3.6.3.1, 3.6.3.10, 3.6.3.11, 3.6.3.12, 3.6.3.14, 3.6.3.15, 3.6.3.16, 3.6.3.17, 3.6.3.18, 3.6.3.19, 3.6.3.2, 3.6.3.20, 3.6.3.21, 3.6.3.22, 3.6.3.23, 3.6.3.24, 3.6.3.25, 3.6.3.26, 3.6.3.27, 3.6.3.28, 3.6.3.29, 3.6.3.3, 3.6.3.30, 3.6.3.31, 3.6.3.32, 3.6.3.33, 3.6.3.34, 3.6.3.35, 3.6.3.36, 3.6.3.37, 3.6.3.38, 3.6.3.39, 3.6.3.4, 3.6.3.40, 3.6.3.41, 3.6.3.42, 3.6.3.43, 3.6.3.44, 3.6.3.46, 3.6.3.47, 3.6.3.48, 3.6.3.49, 3.6.3.5, 3.6.3.50, 3.6.3.51, 3.6.3.52, 3.6.3.53, 3.6.3.54, 3.6.3.6, 3.6.3.7, 3.6.3.8, 3.6.3.9, 3.6.4.1, 3.6.4.10, 3.6.4.11, 3.6.4.12, 3.6.4.13, 3.6.4.2, 3.6.4.3, 3.6.4.4, 3.6.4.5, 3.6.4.6, 3.6.4.7, 3.6.4.8, 3.6.4.9
   ATP + H2O => ADP + H+ + Phosphate  (cytosol)
   Genes: NODE_1_length_1547047_cov_986_860280_1018 or NODE_1_length_1547047_cov_986_860280_556
2. ATP maintenance requirement, EC 3.6.1.15, 3.6.1.3, 3.6.1.5
   ATP + H2O => ADP + H+ + Phosphate  (cytosol)
Subsystem: Biomass and maintenance functions

1. OPET decarboxylase
   5-Carboxy-2-oxohept-3-enedioate + H+ => 2-Hydroxyhepta-2-4-dienedioate + CO2  (cytosol)
   Genes: NODE_2_length_1068997_cov_945_179723_369
Subsystem: Aromatic Acid Breakdown

1. Oxalate decarboxylase, EC 4.1.1.2
   H+ + Oxalate => CO2 + Formate  (cytosol)
   Genes: NODE_2_length_1068997_cov_945_179723_930
Subsystem: Photorespiration/Glyoxylate Degredation

1. PC2DHG
   Dihydrosirohydrochlorin + Nicotinamide adenine dinucleotide phosphate => H+ + Nicotinamide adenine dinucleotide phosphate - reduced + Sirohydrochlorin  (cytosol)
Subsystem: Porphyrin and chlorophyll metabolism

1. Phenylacetyl-CoA oxygenase/reductase
   Hydrogen + O2 + Phenylacetyl-CoA => 1,2-Dihydroxy-1,2-dihydrophenylacetyl-CoA  (cytosol)
Subsystem: Phenylalanine metabolism

1. Purine nucleoside phosphorylase, EC 2.4.2.1
   Phosphate + N Ribosylnicotinamide <=> H+ + Nicotinamide + Alpha-D-Ribose 1-phosphate  (cytosol)
   Genes: NODE_1_length_1547047_cov_986_860280_788 or NODE_2_length_1068997_cov_945_179723_687
Subsystem: NAD Metabolism

1. Phenylpyruvate decarboxylase, EC 4.1.1.-, 4.1.1.43
   H+ + Phenylpyruvate => CO2 + Phenylacetaldehyde  (cytosol)
   Genes: NODE_3_length_846131_cov_785_661215_457
Subsystem: Aromatic Compounds Degradation, Phenylacetyl CoA Catabolom

1. Pseudouridylate synthase
   Alpha-D-Ribose 5-phosphate + Uracil => H2O + Pseudouridine 5 phosphate  (cytosol)
   Genes: NODE_1_length_1547047_cov_986_860280_987
Subsystem: Translation

1. Pyridoxal kinase
   ATP + Pyridoxal => ADP + Pyridoxal 5'-phosphate + H+  (cytosol)
2. Hydrogen peroxide reductase (thioredoxin), EC 1.11.1.15, 1.11.1.16
   Hydrogen peroxide + Reduced thioredoxin => 2 H2O + Oxidized thioredoxin  (cytosol)
   Genes: NODE_7_length_203519_cov_1210_542489_3 or (NODE_1_length_1547047_cov_986_860280_192 and NODE_7_length_203519_cov_1210_542489_131) or (NODE_3_length_846131_cov_785_661215_754 and NODE_7_length_203519_cov_1210_542489_131) or (NODE_4_length_442511_cov_1292_584951_348 and NODE_7_length_203519_cov_1210_542489_3) or (NODE_5_length_303831_cov_1183_201479_106 and NODE_7_length_203519_cov_1210_542489_3)
Subsystem: Cofactor and Prosthetic Group Metabolism

1. Sucrose-phosphate phosphatase, EC 3.1.3.24
   H2O + Sucrose 6-phosphate => Phosphate + Sucrose  (cytosol)
Subsystem: Glycogen and sucrose metabolism

1. Succinyl-coA reductase (NADPH), EC 1.2.1.76
   H+ + Nicotinamide adenine dinucleotide phosphate - reduced + Succinyl-CoA <=> Coenzyme A + Nicotinamide adenine dinucleotide phosphate + Succinic semialdehyde  (cytosol)
   Genes: NODE_7_length_203519_cov_1210_542489_150
Subsystem: Oxidoreduction of electron transfer metabolites

1. Succinate:fumarate antiporter
   Fumarate [extracellular space] + Succinate [cytosol] <=> Fumarate [cytosol] + Succinate [extracellular space]
   Genes: NODE_7_length_203519_cov_1210_542489_96
Subsystem: FUM transport

1. THZSN
   L-Cysteine + 1-deoxy-D-xylulose + L-Tyrosine => 4-Hydroxy-benzyl alcohol + 4-Methyl-5-(2-hydroxyethyl)-thiazole + CO2 + H2O + 2 H+ + Ammonium + Pyruvate  (cytosol)
   Genes: NODE_2_length_1068997_cov_945_179723_885
Subsystem: Thiamin Biosynthesis

1. Thiaminase, EC 3.5.99.2
   H2O + Thiamin => 4-Amino-5-hydroxymethyl-2-methylpyrimidine + 4-Methyl-5-(2-hydroxyethyl)-thiazole + H+  (cytosol)
   Genes: NODE_2_length_1068997_cov_945_179723_5 or NODE_3_length_846131_cov_785_661215_376
Subsystem: Thiamine metabolism

1. Tryptophan transaminase, EC 2.6.1.27
   2-Oxoglutarate + L-Tryptophan <=> L-Glutamate + Indolepyruvate  (cytosol)
   Genes: NODE_1_length_1547047_cov_986_860280_1177 or NODE_3_length_846131_cov_785_661215_498
Subsystem: Tryptophan metabolism

1. UDP-N-acetyl-D-glucosamine 2-epimerase (Hydrolysis), EC 3.2.1.183, 5.1.3.14, 5.1.3.7
   H2O + UDP-N-acetyl-D-glucosamine <=> N-Acetyl-D-mannosamine + H+ + UDP  (cytosol)
   Genes: NODE_4_length_442511_cov_1292_584951_158
Subsystem: Aminosugar metabolism